One subsystem of GCA_000012845.1 (dienerlab/2026_strain_course), a genome-scale metabolic model of an organism or community that the file does not name: 6 reactions and 4 genes.

1. NAD+ phosphohydrolase, EC 3.6.1.23, 3.6.1.9
   H2O + NAD -> 2 H+ + AMP + Nicotinamide ribonucleotide  (cytosol)
   Genes: CP000140_1_171 or CP000140_1_3199

2. ATP:nicotinamide-nucleotide adenylyltransferase, EC 2.7.7.18
   ATP + Nicotinamide ribonucleotide <-> NAD + PPi  (cytosol)
   Genes: CP000140_1_156

3. deamido-NAD+:ammonia ligase (AMP-forming), EC 6.3.5.1
   ATP + NH3 + Deamido-NAD -> 2 H+ + NAD + AMP + PPi  (cytosol)
   Genes: CP000140_1_324

4. Deamido-NAD+:L-glutamine amido-ligase (AMP-forming), EC 6.3.5.1
   H2O + ATP + L-Glutamine + Deamido-NAD -> 2 H+ + NAD + AMP + L-Glutamate + PPi  (cytosol)
   Genes: CP000140_1_324

5. Deamino-NAD+ nucleotidohydrolase, EC 3.6.1.23, 3.6.1.9
   H2O + Deamido-NAD -> 2 H+ + AMP + Nicotinate ribonucleotide  (cytosol)
   Genes: CP000140_1_171 or CP000140_1_3199

6. ATP:nicotinamide-nucleotide adenylyltransferase, EC 2.7.7.18
   ATP + Nicotinate ribonucleotide <-> PPi + Deamido-NAD  (cytosol)
   Genes: CP000140_1_156

Subsystem: NAD salvage pathway I (PNC VI cycle)